FNEB6-bin-4_model_KBase_model (celawson87/reverseEcology): Reactions with no subsystem (part 1 of 3)
Organism: an organism or community that the file does not name
317 reactions and 280 genes.

reaction | equation | compartment | EC | gene rule | PMID
rxn00390_c0: N-Acyl-L-aspartate amidohydrolase | H2O + N-Acyl-L-aspartate <=> L-Aspartate + Carboxylic acid | cytosol_0 | 3.5.1.15 | FNEB6-bin-4.genome.CDS.3616 | -
rxn12637_c0: aminopeptidase | H2O + gly-asp-L <=> Glycine + L-Aspartate | cytosol_0 | 3.4.13.18 | ((FNEB6-bin-4.genome.CDS.3999 or FNEB6-bin-4.genome.CDS.3197)) or ((FNEB6-bin-4.genome.CDS.3988 or FNEB6-bin-4.genome.CDS.3479)) or ((FNEB6-bin-4.genome.CDS.3332)) or ((FNEB6-bin-4.genome.CDS.4314)) | -
rxn12846_c0: Gly-Phe aminopeptidase | H2O + Gly-Phe <=> Glycine + L-Phenylalanine | cytosol_0 | 3.4.11.2 | ((FNEB6-bin-4.genome.CDS.3999 or FNEB6-bin-4.genome.CDS.3197)) or ((FNEB6-bin-4.genome.CDS.3988 or FNEB6-bin-4.genome.CDS.3479)) or ((FNEB6-bin-4.genome.CDS.3332)) or ((FNEB6-bin-4.genome.CDS.4314)) | -
rxn12641_c0: aminopeptidase | H2O + L-alanylglycine <=> Glycine + L-Alanine | cytosol_0 | 3.4.13.18 | ((FNEB6-bin-4.genome.CDS.3999 or FNEB6-bin-4.genome.CDS.3197)) or ((FNEB6-bin-4.genome.CDS.3988 or FNEB6-bin-4.genome.CDS.3479)) or ((FNEB6-bin-4.genome.CDS.3332)) or ((FNEB6-bin-4.genome.CDS.4314)) | -
rxn12847_c0: Gly-Try aminopeptidase | H2O + Gly-Tyr <=> Glycine + L-Tyrosine | cytosol_0 | 3.4.11.2 | ((FNEB6-bin-4.genome.CDS.3999 or FNEB6-bin-4.genome.CDS.3197)) or ((FNEB6-bin-4.genome.CDS.3479 or FNEB6-bin-4.genome.CDS.3988)) or ((FNEB6-bin-4.genome.CDS.3332)) or ((FNEB6-bin-4.genome.CDS.4314)) | -
rxn12646_c0: aminopeptidase | H2O + Gly-Gln <=> Glycine + L-Glutamine | cytosol_0 | 3.4.13.18 | ((FNEB6-bin-4.genome.CDS.3197 or FNEB6-bin-4.genome.CDS.3999)) or ((FNEB6-bin-4.genome.CDS.3988 or FNEB6-bin-4.genome.CDS.3479)) or ((FNEB6-bin-4.genome.CDS.3332)) or ((FNEB6-bin-4.genome.CDS.4314)) | -
rxn12844_c0: Gly-Cys aminopeptidase | H2O + Gly-Cys <=> Glycine + L-Cysteine | cytosol_0 | 3.4.11.2 | ((FNEB6-bin-4.genome.CDS.3197 or FNEB6-bin-4.genome.CDS.3999)) or ((FNEB6-bin-4.genome.CDS.3988 or FNEB6-bin-4.genome.CDS.3479)) or ((FNEB6-bin-4.genome.CDS.3332)) or ((FNEB6-bin-4.genome.CDS.4314)) | -
rxn12634_c0: methionyl aminopeptidase | H2O + gly-glu-L <=> L-Glutamate + Glycine | cytosol_0 | - | ((FNEB6-bin-4.genome.CDS.3197 or FNEB6-bin-4.genome.CDS.3999)) or ((FNEB6-bin-4.genome.CDS.3988 or FNEB6-bin-4.genome.CDS.3479)) or ((FNEB6-bin-4.genome.CDS.3332)) or ((FNEB6-bin-4.genome.CDS.4314)) | -
rxn01210_c0: 10-Formyltetrahydrofolate:L-glutamate ligase (ADP-forming) | ATP + L-Glutamate + 10-Formyltetrahydrofolate => ADP + Phosphate + H+ + 10-Formyl-THF-L-glutamate | cytosol_0 | 6.3.2.12, 6.3.2.17 | (FNEB6-bin-4.genome.CDS.4363) and (FNEB6-bin-4.genome.CDS.4363) | -
rxn12640_c0: methionyl aminopeptidase | H2O + ala-L-glu-L <=> L-Glutamate + L-Alanine | cytosol_0 | - | ((FNEB6-bin-4.genome.CDS.3197 or FNEB6-bin-4.genome.CDS.3999)) or ((FNEB6-bin-4.genome.CDS.3988 or FNEB6-bin-4.genome.CDS.3479)) or ((FNEB6-bin-4.genome.CDS.3332)) or ((FNEB6-bin-4.genome.CDS.4314)) | -
rxn02339_c0: 4-Hydroxy-L-glutamate:2-oxoglutarate aminotransferase | 2-Oxoglutarate + 4-Hydroxy-L-glutamate <=> L-Glutamate + 4-Hydroxy-2-oxoglutarate | cytosol_0 | 2.6.1.23 | FNEB6-bin-4.genome.CDS.3765 or FNEB6-bin-4.genome.CDS.4380 | -
rxn00181_c0: ATP:L-glutamate 1-phosphotransferase | ATP + L-Glutamate + H+ <=> ADP + L-Glutamyl 1-phosphate | cytosol_0 | 2.7.2.13 | FNEB6-bin-4.genome.CDS.5181 | -
biomass0: GramPositiveBiomass auto biomass | 0.00180606 Anteisoheptadecanoyllipoteichoic acid (n=24), linked, glucose substituted + 0.00180606 Bactoprenyl diphosphate + 0.00793966 Zn2+ + 0.0134367 TTP + 0.307716 L-Valine + 0.0134367 dCTP + 0.00180606 Isoheptadecanoyllipoteichoic acid (n=24), linked, glucose substituted + 0.00180606 glycerol teichoic acid (n=45), linked, D-ala substituted + 0.00793966 Cu2+ + 0.00793966 2-Demethylmenaquinone 8 + 0.00793966 Calomide + 0.00180606 Anteisoheptadecanoyllipoteichoic acid (n=24), linked, unsubstituted + 0.00793966 Pyridoxal phosphate + 0.00793966 10-Formyltetrahydrofolate + 0.00180606 Stearoyllipoteichoic acid (n=24), linked, unsubstituted + 0.00180606 Peptidoglycan polymer (n subunits) + 0.00793966 5-Methyltetrahydrofolate + 0.00793966 S-Adenosyl-L-methionine + RNA transcription + 0.176189 L-Phenylalanine + 0.00793966 CoA + 0.00793966 Siroheme + 0.00793966 Cl- + 0.00793966 fe3 + 0.00793966 Riboflavin + 0.00180606 tcam + 0.113498 L-Methionine + 0.0134367 dGTP + 0.00180606 Anteisoheptadecanoyllipoteichoic acid (n=24), linked, D-alanine substituted + 0.193398 L-Arginine + 0.148326 L-Asparagine + 0.0282247 UTP + 0.00793966 NAD + 0.323695 L-Lysine + 0.00793966 ACP + 0.0544956 L-Tryptophan + DNA replication + 0.00793966 TPP + 0.0261242 CTP + 0.00793966 Co2+ + 0.270429 L-Isoleucine + 0.00858713 Dianteisoheptadecanoylphosphatidylglycerol + 0.00793966 Menaquinone 8 + 0.00793966 Sulfate + 0.00793966 Ubiquinone-8 + 0.0819482 L-Histidine + 0.00180606 Isoheptadecanoyllipoteichoic acid (n=24), linked, N-acetyl-D-glucosamine + 0.00793966 K+ + 0.00180606 Isoheptadecanoyllipoteichoic acid (n=24), linked, unsubstituted + 0.00180606 Stearoyllipoteichoic acid (n=24), linked, N-acetyl-D-glucosamine + 0.261005 L-Glutamine + 0.34746 L-Leucine + 0.161028 L-Proline + 0.00858713 Dianteisoheptadecanoylphosphatidylethanolamine + 0.00858713 Diisoheptadecanoylphosphatidylethanolamine + 0.00793966 Heme + 0.261005 L-Glutamate + 0.00793966 FAD + 0.00858713 Anteisoheptadecanoylcardiolipin (B. subtilis) + 0.00793966 Mn2+ + 0.00180606 Stearoyllipoteichoic acid (n=24), linked, glucose substituted + 0.00793966 Tetrahydrofolate + 0.11104 L-Tyrosine + 0.186842 L-Threonine + 0.00793966 GSH + 0.00180606 Stearoyllipoteichoic acid (n=24), linked, D-alanine substituted + 0.00793966 Mg + 0.00793966 Ca2+ + 0.00793966 Putrescine + 0.00180606 glycerol teichoic acid (n=45), linked, glucose substituted + 0.00793966 NADP + 0.00793966 Spermidine + 0.0134367 dATP + 0.00180606 Isoheptadecanoyllipoteichoic acid (n=24), linked, D-alanine substituted + 0.00858713 Diisoheptadecanoylphosphatidylglycerol + 0.00858713 phosphatidylethanolamine dioctadecanoyl + 0.00858713 Stearoylcardiolipin (B. subtilis) + 41.257 H+ + 0.148326 L-Aspartate + 0.00793966 Fe2+ + 0.00858713 Isoheptadecanoylcardiolipin (B. subtilis) + 0.267561 L-Alanine + 0.056954 L-Cysteine + 0.409331 Glycine + Protein biosynthesis + 0.216753 L-Serine + 0.00180606 glycerol teichoic acid (n=45), linked, unsubstituted + 0.0424026 GTP + 0.00180606 Anteisoheptadecanoyllipoteichoic acid (n=24), linked, N-acetyl-D-glucosamine + 41.2914 ATP + 0.00858713 Phosphatidylglycerol dioctadecanoyl => 41.257 ADP + Biomass + 0.00793966 Dimethylbenzimidazole + 41.2491 Phosphate + 0.00722423 Peptidoglycan polymer (n-1 subunits) + 0.00793966 apo-ACP + 0.00793966 Cobinamide + 45.354 H2O + 0.184893 PPi | cytosol_0 | - | - | -
rxn10195_c0: Teichoic acid (glucose substituted) export | Prenol-45n teichoic acid-glucose substituted + Peptidoglycan polymer (n-1 subunits) <=> H+ + Undecaprenylphosphate + glycerol teichoic acid (n=45), linked, glucose substituted | cytosol_0 | 3.6.3.40 | FNEB6-bin-4.genome.CDS.4029 or FNEB6-bin-4.genome.CDS.4901 | -
rxn10194_c0: Teichoic acid (unsubstituted) export | Prenol-45n teichoic acid + Peptidoglycan polymer (n-1 subunits) <=> H+ + Undecaprenylphosphate + glycerol teichoic acid (n=45), linked, unsubstituted | cytosol_0 | 3.6.3.40 | FNEB6-bin-4.genome.CDS.4901 or FNEB6-bin-4.genome.CDS.4029 | -
rxn10196_c0: Teichoic acid (D-alanine substituted) export | Prenol-45n teichoic acid-alanine substituted + Peptidoglycan polymer (n-1 subunits) <=> H+ + Undecaprenylphosphate + glycerol teichoic acid (n=45), linked, D-ala substituted | cytosol_0 | 3.6.3.40 | FNEB6-bin-4.genome.CDS.4029 or FNEB6-bin-4.genome.CDS.4901 | -
rxn10199_c0: Peptidoglycan subunit synthesis | Undecaprenyl-diphospho-N-acetylmuramoyl--N-acetylglucosamine-L-ala-D-glu-meso-2-6-diaminopimeloyl-D-ala-D-ala + Peptidoglycan polymer (n-1 subunits) <=> Bactoprenyl diphosphate + Peptidoglycan polymer (n subunits) | cytosol_0 | - | FNEB6-bin-4.genome.CDS.4967 | -
rxn12644_c0: methionyl aminopeptidase | H2O + ala-L-Thr-L <=> L-Alanine + L-Threonine | cytosol_0 | - | ((FNEB6-bin-4.genome.CDS.3999 or FNEB6-bin-4.genome.CDS.3197)) or ((FNEB6-bin-4.genome.CDS.3479 or FNEB6-bin-4.genome.CDS.3988)) or ((FNEB6-bin-4.genome.CDS.3332)) or ((FNEB6-bin-4.genome.CDS.4314)) | -
rxn12639_c0: aminopeptidase | H2O + Ala-Gln <=> L-Alanine + L-Glutamine | cytosol_0 | 3.4.13.18 | ((FNEB6-bin-4.genome.CDS.3999 or FNEB6-bin-4.genome.CDS.3197)) or ((FNEB6-bin-4.genome.CDS.3479 or FNEB6-bin-4.genome.CDS.3988)) or ((FNEB6-bin-4.genome.CDS.3332)) or ((FNEB6-bin-4.genome.CDS.4314)) | -
rxn12633_c0: aminopeptidase | H2O + ala-L-asp-L <=> L-Alanine + L-Aspartate | cytosol_0 | 3.4.13.18 | ((FNEB6-bin-4.genome.CDS.3999 or FNEB6-bin-4.genome.CDS.3197)) or ((FNEB6-bin-4.genome.CDS.3988 or FNEB6-bin-4.genome.CDS.3479)) or ((FNEB6-bin-4.genome.CDS.3332)) or ((FNEB6-bin-4.genome.CDS.4314)) | -
rxn12642_c0: aminopeptidase | H2O + Ala-His <=> L-Alanine + L-Histidine | cytosol_0 | 3.4.13.18 | ((FNEB6-bin-4.genome.CDS.3999 or FNEB6-bin-4.genome.CDS.3197)) or ((FNEB6-bin-4.genome.CDS.3479 or FNEB6-bin-4.genome.CDS.3988)) or ((FNEB6-bin-4.genome.CDS.3332)) or ((FNEB6-bin-4.genome.CDS.4314)) | -
rxn12636_c0: methionyl aminopeptidase | H2O + H+ + met-L-ala-L <=> L-Alanine + L-Methionine | cytosol_0 | - | ((FNEB6-bin-4.genome.CDS.3197 or FNEB6-bin-4.genome.CDS.3999)) or ((FNEB6-bin-4.genome.CDS.3988 or FNEB6-bin-4.genome.CDS.3479)) or ((FNEB6-bin-4.genome.CDS.3332)) or ((FNEB6-bin-4.genome.CDS.4314)) | -
rxn12635_c0: aminopeptidase | H2O + Gly-Met <=> Glycine + L-Methionine | cytosol_0 | 3.4.13.18 | ((FNEB6-bin-4.genome.CDS.3197 or FNEB6-bin-4.genome.CDS.3999)) or ((FNEB6-bin-4.genome.CDS.3988 or FNEB6-bin-4.genome.CDS.3479)) or ((FNEB6-bin-4.genome.CDS.3332)) or ((FNEB6-bin-4.genome.CDS.4314)) | -
rxn12845_c0: Gly-Leu aminopeptidase | H2O + Gly-Leu <=> Glycine + L-Leucine | cytosol_0 | 3.4.11.2 | ((FNEB6-bin-4.genome.CDS.3999 or FNEB6-bin-4.genome.CDS.3197)) or ((FNEB6-bin-4.genome.CDS.3479 or FNEB6-bin-4.genome.CDS.3988)) or ((FNEB6-bin-4.genome.CDS.3332)) or ((FNEB6-bin-4.genome.CDS.4314)) | -
rxn12645_c0: methionyl aminopeptidase | H2O + gly-asn-L <=> Glycine + L-Asparagine | cytosol_0 | - | ((FNEB6-bin-4.genome.CDS.3999 or FNEB6-bin-4.genome.CDS.3197)) or ((FNEB6-bin-4.genome.CDS.3479 or FNEB6-bin-4.genome.CDS.3988)) or ((FNEB6-bin-4.genome.CDS.3332)) or ((FNEB6-bin-4.genome.CDS.4314)) | -
rxn00859_c0: L-Histidinol:NAD+ oxidoreductase | H2O + 2 NAD + L-Histidinol <=> 2 NADH + 3 H+ + L-Histidine | cytosol_0 | 1.1.1.23 | FNEB6-bin-4.genome.CDS.4056 or FNEB6-bin-4.genome.CDS.5153 | -
rxn09310_c0: thiazole phosphate synthesis | ATP + L-Tyrosine + L-Cysteine + 1-deoxy-D-xylulose5-phosphate => H2O + CO2 + PPi + AMP + L-Alanine + 2 H+ + 4-Methyl-5--2-phosphoethyl-thiazole + 4-Hydroxy-benzylalcohol | cytosol_0 | - | (FNEB6-bin-4.genome.CDS.3568 or FNEB6-bin-4.genome.CDS.4599 or FNEB6-bin-4.genome.CDS.4311 or FNEB6-bin-4.genome.CDS.4747) and (FNEB6-bin-4.genome.CDS.3310) | -
rxn00984_c0: 2 acylglycerol acylhydrolase | H2O + 2-Glyceride <=> Carboxylic acid + H+ + Glycerol | cytosol_0 | 3.1.1.23 | FNEB6-bin-4.genome.CDS.4638 | -
rxn06099_c0: Steryl-ester acylhydrolase | H2O + Steryl ester <=> Carboxylic acid + H+ + Sterol | cytosol_0 | 3.1.1.13 | FNEB6-bin-4.genome.CDS.3584 | -
rxn07056_c0: rxn07056 | H2O + Amide <=> NH3 + Carboxylic acid | cytosol_0 | 3.5.1.1, 3.5.1.12, 3.5.1.19 | ((FNEB6-bin-4.genome.CDS.3274)) or ((FNEB6-bin-4.genome.CDS.4458 or FNEB6-bin-4.genome.CDS.4468)) | -
rxn10336_c0: stearoyl-cardiolipin synthase | 2 Phosphatidylglycerol dioctadecanoyl <=> Glycerol + Stearoylcardiolipin (B. subtilis) | cytosol_0 | - | FNEB6-bin-4.genome.CDS.3789 | -
rxn10337_c0: isoheptadecanoyl-cardiolipin synthase | 2 Diisoheptadecanoylphosphatidylglycerol <=> Glycerol + Isoheptadecanoylcardiolipin (B. subtilis) | cytosol_0 | - | FNEB6-bin-4.genome.CDS.3789 | -
rxn10338_c0: anteisoheptadecanoyl-cardiolipin synthase | 2 Dianteisoheptadecanoylphosphatidylglycerol <=> Glycerol + Anteisoheptadecanoylcardiolipin (B. subtilis) | cytosol_0 | - | FNEB6-bin-4.genome.CDS.3789 | -
rxn10335_c0: myristoyl-cardiolipin synthase | 2 Phosphatidylglycerol ditetradecanoyl <=> Glycerol + Myristoylcardiolipin (B. subtilis) | cytosol_0 | - | FNEB6-bin-4.genome.CDS.3789 | -
rxn10342_c0: isohexadecanoyl-cardiolipin synthase | 2 Diisohexadecanoylphosphatidylglycerol <=> Glycerol + Isohexadecanoylcardiolipin (B. subtilis) | cytosol_0 | - | FNEB6-bin-4.genome.CDS.3789 | -
rxn10340_c0: isopentadecanoyl-cardiolipin synthase | 2 Diisopentadecanoylphosphatidylglycerol <=> Glycerol + Isopentadecanoylcardiolipin (B. subtilis) | cytosol_0 | - | FNEB6-bin-4.genome.CDS.3789 | -
rxn10334_c0: palmitoyl-cardiolipin synthase | 2 Phosphatidylglycerol dihexadecanoyl <=> Glycerol + Palmitoylcardiolipin (B. subtilis) | cytosol_0 | - | FNEB6-bin-4.genome.CDS.3789 | -
rxn10339_c0: isotetradecanoyl-cardiolipin synthase | 2 Diisotetradecanoylphosphatidylglycerol <=> Glycerol + Isotetradecanoylcardiolipin (B. subtilis) | cytosol_0 | - | FNEB6-bin-4.genome.CDS.3789 | -
rxn10341_c0: anteisopentadecanoyl-cardiolipin synthase | 2 Dianteisopentadecanoylphosphatidylglycerol <=> Glycerol + Anteisopentadecanoylcardiolipin (B. subtilis) | cytosol_0 | - | FNEB6-bin-4.genome.CDS.3789 | -
rxn05250_c0: FACOAL160(ISO) | ATP + CoA + fa6 => PPi + AMP + fa6coa | cytosol_0 | 6.2.1.3 | FNEB6-bin-4.genome.CDS.5124 or FNEB6-bin-4.genome.CDS.3003 or FNEB6-bin-4.genome.CDS.3659 or FNEB6-bin-4.genome.CDS.3645 | -
rxn10219_c0: isohexadecanoyl-1-acylglycerol-3-phosphate O-acyltransferase | fa6coa + 1-isohexadecanoyl-sn-glycerol 3-phosphate => CoA + H+ + 1,2-diisohexadecanoyl-sn-glycerol 3-phosphate | cytosol_0 | 2.3.1.51 | FNEB6-bin-4.genome.CDS.4485 or FNEB6-bin-4.genome.CDS.5115 or FNEB6-bin-4.genome.CDS.5126 | -
rxn10225_c0: isohexadecanoyl-phosphatidate cytidylyltransferase | CTP + 1,2-diisohexadecanoyl-sn-glycerol 3-phosphate <=> PPi + H+ + CDP-1,2-diisohexadecanoylglycerol | cytosol_0 | 2.7.7.41 | FNEB6-bin-4.genome.CDS.4618 | -
rxn10264_c0: isohexadecanoyl-CDPdiacylglycerol:sn-glycerol-3-phosphate 3-phosphatidyltransferase | Glycerol-3-phosphate + CDP-1,2-diisohexadecanoylglycerol <=> CMP + Diisohexadecanoylphosphatidylglycerophosphate | cytosol_0 | 2.7.8.5 | FNEB6-bin-4.genome.CDS.3542 or FNEB6-bin-4.genome.CDS.5116 | -
rxn05456_c0: 14-methyl-pentadecanoyl-ACP:[acyl-carrier-protein] transferase | CoA + 2 H+ + 14-methyl-pentadecanoyl-ACP <=> fa6coa + ACP | cytosol_0 | 2.3.1.0 | FNEB6-bin-4.genome.CDS.4081 | -
rxn05457_c0: Acyl carrier protein acetyltransferase | CoA + Myristoyl-ACP <=> Myristoyl-CoA + ACP | cytosol_0 | - | FNEB6-bin-4.genome.CDS.4081 | -
rxn10212_c0: myristoyl-1-acylglycerol-3-phosphate O-acyltransferase | H+ + Myristoyl-CoA + 1-tetradecanoyl-sn-glycerol 3-phosphate => CoA + 1,2-ditetradecanoyl-sn-glycerol 3-phosphate | cytosol_0 | 2.3.1.51 | FNEB6-bin-4.genome.CDS.5115 or FNEB6-bin-4.genome.CDS.5126 or FNEB6-bin-4.genome.CDS.4485 | -
rxn08307_c0: CDP-diacylglycerol synthetase (n-C14:0) | CTP + 1,2-ditetradecanoyl-sn-glycerol 3-phosphate <=> PPi + H+ + CDP-1,2-ditetradecanoylglycerol | cytosol_0 | 2.7.7.41 | FNEB6-bin-4.genome.CDS.4618 | -
rxn09109_c0: Phosphatidylglycerol synthase (n-C14:0) | Glycerol-3-phosphate + CDP-1,2-ditetradecanoylglycerol <=> CMP + Phosphatidylglycerophosphate ditetradecanoyl | cytosol_0 | 2.7.8.5 | FNEB6-bin-4.genome.CDS.3542 or FNEB6-bin-4.genome.CDS.5116 | -
rxn05459_c0: stearyl-ACP:[acyl-carrier-protein] transferase | CoA + H+ + Octodecanoyl-ACP <=> strcoa + ACP | cytosol_0 | 2.3.1.3 | FNEB6-bin-4.genome.CDS.4081 | -
rxn10213_c0: stearoyl-1-acylglycerol-3-phosphate O-acyltransferase | H+ + strcoa + 1-octadecanoyl-sn-glycerol 3-phosphate => CoA + 1,2-dioctadecanoyl-sn-glycerol 3-phosphate | cytosol_0 | 2.3.1.51 | FNEB6-bin-4.genome.CDS.5115 or FNEB6-bin-4.genome.CDS.5126 or FNEB6-bin-4.genome.CDS.4485 | -
rxn08311_c0: CDP-diacylglycerol synthetase (n-C18:0) | CTP + 1,2-dioctadecanoyl-sn-glycerol 3-phosphate <=> PPi + H+ + CDP-1,2-dioctadecanoylglycerol | cytosol_0 | 2.7.7.41 | FNEB6-bin-4.genome.CDS.4618 | -
rxn09113_c0: Phosphatidylglycerol synthase (n-C18:0) | Glycerol-3-phosphate + CDP-1,2-dioctadecanoylglycerol <=> CMP + Phosphatidylglycerophosphate dioctadecanoyl | cytosol_0 | 2.7.8.5 | FNEB6-bin-4.genome.CDS.3542 or FNEB6-bin-4.genome.CDS.5116 | -
rxn05453_c0: 13-methyl-tetra-decanoyl-ACP:[acyl-carrier-protein] transferase | CoA + 2 H+ + 13-methyl-tetra-decanoyl-ACP <=> fa3coa + ACP | cytosol_0 | 2.3.1.0 | FNEB6-bin-4.genome.CDS.4081 | -
rxn10217_c0: isopentadecanoyl-1-acylglycerol-3-phosphate O-acyltransferase | fa3coa + 1-isopentadecanoyl-sn-glycerol 3-phosphate => CoA + H+ + 1,2-diisopentadecanoyl-sn-glycerol 3-phosphate | cytosol_0 | 2.3.1.51 | FNEB6-bin-4.genome.CDS.5126 or FNEB6-bin-4.genome.CDS.5115 or FNEB6-bin-4.genome.CDS.4485 | -
rxn10223_c0: isopentadecanoyl-phosphatidate cytidylyltransferase | CTP + 1,2-diisopentadecanoyl-sn-glycerol 3-phosphate <=> PPi + H+ + CDP-1,2-diisopentadecanoylglycerol | cytosol_0 | 2.7.7.41 | FNEB6-bin-4.genome.CDS.4618 | -
rxn10262_c0: isopentadecanoyl-CDPdiacylglycerol:sn-glycerol-3-phosphate 3-phosphatidyltransferase | Glycerol-3-phosphate + CDP-1,2-diisopentadecanoylglycerol <=> CMP + Diisopentadecanoylphosphatidylglycerophosphate | cytosol_0 | 2.7.8.5 | FNEB6-bin-4.genome.CDS.5116 or FNEB6-bin-4.genome.CDS.3542 | -
rxn05358_c0: 2-methylbutanoyl-CoA:[acyl-carrier-protein] transferase | 2-Methylbutyryl-CoA + ACP <=> CoA + H+ + 2-methylbutyryl-ACP | cytosol_0 | 2.3.1.0 | FNEB6-bin-4.genome.CDS.4081 | -
rxn05359_c0: 4-methyl-3-oxo-hexanoyl-ACP:malonyl-[acyl-carrier-protein] C-acyltransferase (decarboxylating) | Malonyl-acyl-carrierprotein- + 2-methylbutyryl-ACP => CO2 + ACP + 4-methyl-3-oxo-hexanoyl-ACP | cytosol_0 | 2.3.1.0 | (FNEB6-bin-4.genome.CDS.4082 or FNEB6-bin-4.genome.CDS.4882) and (FNEB6-bin-4.genome.CDS.4084) | -
rxn05408_c0: 2-methylpropionyl-CoA:[acyl-carrier-protein] transferase | Isobutyryl-CoA + ACP <=> CoA + H+ + isobutyryl-ACP | cytosol_0 | 2.3.1.0 | FNEB6-bin-4.genome.CDS.4081 | -
rxn05409_c0: 2-methylpropionyl-ACP:malonyl-[acyl-carrier-protein] C-acyltransferase (decarboxylating) | Malonyl-acyl-carrierprotein- + isobutyryl-ACP => CO2 + ACP + 4-methyl-3-oxo-pentanoyl-ACP | cytosol_0 | 2.3.1.0 | (FNEB6-bin-4.genome.CDS.4084) and (FNEB6-bin-4.genome.CDS.4882 or FNEB6-bin-4.genome.CDS.4082) | -
rxn05452_c0: 14-methyl-hexa-decanoyl-ACP:[acyl-carrier-protein] transferase | CoA + 2 H+ + 14-methyl-hexa-decanoyl-ACP <=> fa12coa + ACP | cytosol_0 | 2.3.1.0 | FNEB6-bin-4.genome.CDS.4081 | -
rxn10215_c0: anteisoheptadecanoyl-1-acylglycerol-3-phosphate O-acyltransferase | fa12coa + 1-anteisoheptadecanoyl-sn-glycerol 3-phosphate => CoA + H+ + 1,2-dianteisoheptadecanoyl-sn-glycerol 3-phosphate | cytosol_0 | 2.3.1.51 | FNEB6-bin-4.genome.CDS.4485 or FNEB6-bin-4.genome.CDS.5126 or FNEB6-bin-4.genome.CDS.5115 | -
rxn10221_c0: anteisoheptadecanoyl-phosphatidate cytidylyltransferase | CTP + 1,2-dianteisoheptadecanoyl-sn-glycerol 3-phosphate <=> PPi + H+ + CDP-1,2-dianteisoheptadecanoylglycerol | cytosol_0 | 2.7.7.41 | FNEB6-bin-4.genome.CDS.4618 | -
rxn10260_c0: anteisoheptadecanoyl-CDPdiacylglycerol:sn-glycerol-3-phosphate 3-phosphatidyltransferase | Glycerol-3-phosphate + CDP-1,2-dianteisoheptadecanoylglycerol <=> CMP + Dianteisoheptadecanoylphosphatidylglycerophosphate | cytosol_0 | 2.7.8.5 | FNEB6-bin-4.genome.CDS.3542 or FNEB6-bin-4.genome.CDS.5116 | -
rxn05451_c0: 12-methyl-tetra-decanoyl-ACP:[acyl-carrier-protein] transferase | CoA + 2 H+ + 12-methyl-tetra-decanoyl-ACP <=> fa4coa + ACP | cytosol_0 | 2.3.1.0 | FNEB6-bin-4.genome.CDS.4081 | -
rxn10218_c0: anteisopentadecanoyl-1-acylglycerol-3-phosphate O-acyltransferase | fa4coa + 1-anteisopentadecanoyl-sn-glycerol 3-phosphate => CoA + H+ + 1,2-dianteisopentadecanoyl-sn-glycerol 3-phosphate | cytosol_0 | 2.3.1.51 | FNEB6-bin-4.genome.CDS.5115 or FNEB6-bin-4.genome.CDS.5126 or FNEB6-bin-4.genome.CDS.4485 | -
rxn10224_c0: anteisopentadecanoyl-phosphatidate cytidylyltransferase | CTP + 1,2-dianteisopentadecanoyl-sn-glycerol 3-phosphate <=> PPi + H+ + CDP-1,2-dianteisopentadecanoylglycerol | cytosol_0 | 2.7.7.41 | FNEB6-bin-4.genome.CDS.4618 | -
rxn10263_c0: anteisopentadecanoyl-CDPdiacylglycerol:sn-glycerol-3-phosphate 3-phosphatidyltransferase | Glycerol-3-phosphate + CDP-1,2-dianteisopentadecanoylglycerol <=> CMP + Dianteisopentadecanoylphosphatidylglycerophosphate | cytosol_0 | 2.7.8.5 | FNEB6-bin-4.genome.CDS.3542 or FNEB6-bin-4.genome.CDS.5116 | -
rxn05455_c0: 12-methyl-tridecanoyl-ACP:[acyl-carrier-protein] transferase | CoA + 2 H+ + 12-methyl-tridecanoyl-ACP <=> fa1coa + ACP | cytosol_0 | 2.3.1.0 | FNEB6-bin-4.genome.CDS.4081 | -
rxn10216_c0: isotetradecanoyl-1-acylglycerol-3-phosphate O-acyltransferase | fa1coa + 1-isotetradecanoyl-sn-glycerol 3-phosphate => CoA + H+ + 1,2-diisotetradecanoyl-sn-glycerol 3-phosphate | cytosol_0 | 2.3.1.51 | FNEB6-bin-4.genome.CDS.5115 or FNEB6-bin-4.genome.CDS.5126 or FNEB6-bin-4.genome.CDS.4485 | -
rxn10222_c0: isotetradecanoyl-phosphatidate cytidylyltransferase | CTP + 1,2-diisotetradecanoyl-sn-glycerol 3-phosphate <=> PPi + H+ + CDP-1,2-diisotetradecanoylglycerol | cytosol_0 | 2.7.7.41 | FNEB6-bin-4.genome.CDS.4618 | -
rxn10261_c0: isotetradecanoyl-CDPdiacylglycerol:sn-glycerol-3-phosphate 3-phosphatidyltransferase | Glycerol-3-phosphate + CDP-1,2-diisotetradecanoylglycerol <=> CMP + Diisotetradecanoylphosphatidylglycerophosphate | cytosol_0 | 2.7.8.5 | FNEB6-bin-4.genome.CDS.3542 or FNEB6-bin-4.genome.CDS.5116 | -
rxn05454_c0: 15-methyl-hexa-decanoyl-ACP:[acyl-carrier-protein] transferase | CoA + 2 H+ + 15-methyl-hexa-decanoyl-ACP <=> fa11coa + ACP | cytosol_0 | 2.3.1.0 | FNEB6-bin-4.genome.CDS.4081 | -
rxn10214_c0: isoheptadecanoyl-1-acylglycerol-3-phosphate O-acyltransferase | fa11coa + 1-isoheptadecanoyl-sn-glycerol 3-phosphate => CoA + H+ + 1,2-diisoheptadecanoyl-sn-glycerol 3-phosphate | cytosol_0 | 2.3.1.51 | FNEB6-bin-4.genome.CDS.5126 or FNEB6-bin-4.genome.CDS.5115 or FNEB6-bin-4.genome.CDS.4485 | -
rxn10220_c0: isoheptadecanoyl-phosphatidate cytidylyltransferase | CTP + 1,2-diisoheptadecanoyl-sn-glycerol 3-phosphate <=> PPi + H+ + CDP-1,2-diisoheptadecanoylglycerol | cytosol_0 | 2.7.7.41 | FNEB6-bin-4.genome.CDS.4618 | -
rxn10259_c0: isoheptadecanoyl-CDPdiacylglycerol:sn-glycerol-3-phosphate 3-phosphatidyltransferase | Glycerol-3-phosphate + CDP-1,2-diisoheptadecanoylglycerol <=> CMP + Diisoheptadecanoylphosphatidylglycerophosphate | cytosol_0 | 2.7.8.5 | FNEB6-bin-4.genome.CDS.5116 or FNEB6-bin-4.genome.CDS.3542 | -
rxn05383_c0: 3-methylbutanoyl-CoA:[acyl-carrier-protein] transferase | Isovaleryl-CoA + ACP <=> CoA + H+ + isovaleryl-ACP | cytosol_0 | 2.3.1.0 | FNEB6-bin-4.genome.CDS.4081 | -
rxn05384_c0: 3-methylbutanoyl-ACP:malonyl-[acyl-carrier-protein] C-acyltransferase (decarboxylating) | Malonyl-acyl-carrierprotein- + isovaleryl-ACP => CO2 + ACP + 5-methyl-3-oxo-hexanoyl-ACP | cytosol_0 | 2.3.1.0 | (FNEB6-bin-4.genome.CDS.4082 or FNEB6-bin-4.genome.CDS.4882) and (FNEB6-bin-4.genome.CDS.4084) | -
rxn05385_c0: 5-methyl-3-oxo-hexanoyl-ACP:NADP+ oxidoreductase | NADPH + H+ + 5-methyl-3-oxo-hexanoyl-ACP <=> NADP + 5-methyl-3-hydroxy-hexanoyl-ACP | cytosol_0 | 1.1.1.0 | FNEB6-bin-4.genome.CDS.4557 or FNEB6-bin-4.genome.CDS.2798 or FNEB6-bin-4.genome.CDS.2744 or FNEB6-bin-4.genome.CDS.3331 or FNEB6-bin-4.genome.CDS.4639 or FNEB6-bin-4.genome.CDS.4521 or FNEB6-bin-4.genome.CDS.2699 or FNEB6-bin-4.genome.CDS.3523 or FNEB6-bin-4.genome.CDS.2793 or FNEB6-bin-4.genome.CDS.3780 or FNEB6-bin-4.genome.CDS.5202 or FNEB6-bin-4.genome.CDS.2974 or FNEB6-bin-4.genome.CDS.2696 or FNEB6-bin-4.genome.CDS.3859 | -
rxn05410_c0: 4-methyl-3-oxo-pentanoyl-ACP:NADP+ oxidoreductase | NADPH + H+ + 4-methyl-3-oxo-pentanoyl-ACP <=> NADP + 4-methyl-3-hydroxy-pentanoyl-ACP | cytosol_0 | 1.1.1.0 | FNEB6-bin-4.genome.CDS.2793 or FNEB6-bin-4.genome.CDS.3523 or FNEB6-bin-4.genome.CDS.3859 or FNEB6-bin-4.genome.CDS.2696 or FNEB6-bin-4.genome.CDS.5202 or FNEB6-bin-4.genome.CDS.3780 or FNEB6-bin-4.genome.CDS.2974 or FNEB6-bin-4.genome.CDS.2744 or FNEB6-bin-4.genome.CDS.2798 or FNEB6-bin-4.genome.CDS.3331 or FNEB6-bin-4.genome.CDS.4557 or FNEB6-bin-4.genome.CDS.4521 or FNEB6-bin-4.genome.CDS.2699 or FNEB6-bin-4.genome.CDS.4639 | -
rxn05360_c0: 4-methyl-3-oxo-hexanoyl-ACP:NADP+ oxidoreductase | NADPH + H+ + 4-methyl-3-oxo-hexanoyl-ACP <=> NADP + 4-methyl-3-hydroxy-hexanoyl-ACP | cytosol_0 | 1.1.1.0 | FNEB6-bin-4.genome.CDS.3523 or FNEB6-bin-4.genome.CDS.2793 or FNEB6-bin-4.genome.CDS.2974 or FNEB6-bin-4.genome.CDS.3780 or FNEB6-bin-4.genome.CDS.5202 or FNEB6-bin-4.genome.CDS.2696 or FNEB6-bin-4.genome.CDS.3859 or FNEB6-bin-4.genome.CDS.4557 or FNEB6-bin-4.genome.CDS.3331 or FNEB6-bin-4.genome.CDS.2744 or FNEB6-bin-4.genome.CDS.2798 or FNEB6-bin-4.genome.CDS.4639 or FNEB6-bin-4.genome.CDS.2699 or FNEB6-bin-4.genome.CDS.4521 | -
rxn10311_c0: anteisoheptadecanoyl-lipoteichoic acid synthesis (n=24), linked, N-acetylglucosamine substituted | 24 UDP-N-acetylglucosamine + Anteisoheptadecanoyllipoteichoic acid (n=24), linked, unsubstituted <=> 24 UDP + Anteisoheptadecanoyllipoteichoic acid (n=24), linked, N-acetyl-D-glucosamine | cytosol_0 | 2.7.8.- | FNEB6-bin-4.genome.CDS.4193 | -
rxn00973_c0: citrate hydroxymutase | Citrate <=> Isocitrate | cytosol_0 | 4.2.1.3 | (FNEB6-bin-4.genome.CDS.3969) and (FNEB6-bin-4.genome.CDS.3969) | -
rxn02632_c0: (S,S)-Butane-2,3-diol:NAD+ oxidoreductase | NAD + (S,S)-2,3-Butanediol <=> NADH + H+ + (S)-Acetoin | cytosol_0 | - | FNEB6-bin-4.genome.CDS.4777 or FNEB6-bin-4.genome.CDS.3334 | -
rxn13783_c0: DNA replication | => DNA replication | cytosol_0 | - | (FNEB6-bin-4.genome.CDS.5034) and (FNEB6-bin-4.genome.CDS.3977) and (FNEB6-bin-4.genome.CDS.3450) and (FNEB6-bin-4.genome.CDS.4113) and (FNEB6-bin-4.genome.CDS.5033) and (FNEB6-bin-4.genome.CDS.3978) and (FNEB6-bin-4.genome.CDS.3909) and (FNEB6-bin-4.genome.CDS.2897) and (FNEB6-bin-4.genome.CDS.3608) and (FNEB6-bin-4.genome.CDS.2917) and (FNEB6-bin-4.genome.CDS.4449) and (FNEB6-bin-4.genome.CDS.4975) and (FNEB6-bin-4.genome.CDS.3239) and (FNEB6-bin-4.genome.CDS.5152 or FNEB6-bin-4.genome.CDS.5223) and (FNEB6-bin-4.genome.CDS.3610) and (FNEB6-bin-4.genome.CDS.2898) and (FNEB6-bin-4.genome.CDS.4597) and (FNEB6-bin-4.genome.CDS.2893) and (FNEB6-bin-4.genome.CDS.2894) | -
rxn03046_c0: ATP:guanidinoethyyl-methyl-phosphate phosphotransferase | ATP + Guanidinoethyl methyl phosphate <=> ADP + H+ + N'-Phosphoguanidinoethyl methyl phosphate | cytosol_0 | 2.7.3.7 | FNEB6-bin-4.genome.CDS.3291 | -
rxn09240_c0: Sulfate adenyltransferase | H2O + ATP + GTP + Sulfate <=> Phosphate + PPi + GDP + H+ + APS | cytosol_0 | - | (FNEB6-bin-4.genome.CDS.3270) and (FNEB6-bin-4.genome.CDS.3271) | -
rxn05407_c0: 15-methyl-trans-hexa-dec-2-enoyl-ACP:NADP+ oxidoreductase (A-specific) | NADPH + H+ + 15-methyl-trans-hexa-dec-2-enoyl-ACP => NADP + 15-methyl-hexa-decanoyl-ACP | cytosol_0 | 1.3.1.0 | FNEB6-bin-4.genome.CDS.3879 | -
rxn02898_c0: O-Succinylbenzoyl-CoA 1,4-dihydroxy-2-naphthoate-lyase | Succinylbenzoyl-CoA => CoA + 1-4-Dihydroxy-2-naphthoate | cytosol_0 | 4.1.3.36 | FNEB6-bin-4.genome.CDS.3801 | -
rxn00771_c0: ATP:D-ribose-5-phosphate 1-phosphotransferase | ATP + H+ + ribose-5-phosphate <=> ADP + Ribose 1,5-bisphosphate | cytosol_0 | 2.7.1.18 | FNEB6-bin-4.genome.CDS.4969 | -
rxn08807_c0: Lysophospholipase L1 (2-acylglycerophosphoethanolamine, n-C16:1) (periplasm) | H2O + 1-Acyl-sn-glycero-3-phosphoethanolamine hexadec-9-enoyl <=> H+ + Glycerophosphoethanolamine + hexadecenoate | cytosol_0 | 3.1.1.5 | FNEB6-bin-4.genome.CDS.2760 | -
rxn08838_c0: Lysophospholipase L2 (2-acylglycerophosphoethanolamine, n-C12:0) | H2O + 2-Acyl-sn-glycero-3-phosphoethanolamine dodecanoyl <=> H+ + Glycerophosphoethanolamine + ddca | cytosol_0 | 3.1.1.5 | FNEB6-bin-4.genome.CDS.2760 | -
rxn08809_c0: Lysophospholipase L1 (2-acylglycerophosphoethanolamine, n-C18:1) (periplasm) | H2O + L-2-Lysophosphatidylethanolamine <=> H+ + Glycerophosphoethanolamine + octadecenoate | cytosol_0 | 3.1.1.5 | FNEB6-bin-4.genome.CDS.2760 | -
rxn08841_c0: Lysophospholipase L2 (2-acylglycerophosphoethanolamine, n-C16:0) | H2O + 2-Acyl-sn-glycero-3-phosphoethanolamine (n-C16:0) <=> H+ + Palmitate + Glycerophosphoethanolamine | cytosol_0 | 3.1.1.5 | FNEB6-bin-4.genome.CDS.2760 | -
rxn08799_c0: Lysophospholipase L1 (2-acylglycerophosphotidate, n-C16:0) (periplasm) | H2O + 1-hexadecanoyl-sn-glycerol 3-phosphate <=> 2 H+ + Glycerol-3-phosphate + Palmitate | cytosol_0 | 3.1.1.5 | FNEB6-bin-4.genome.CDS.2760 | -
rxn08817_c0: Lysophospholipase L2 (2-acylglycerophosphotidate, n-C12:0) | H2O + 2-dodecanoyl-sn-glycerol 3-phosphate <=> 2 H+ + Glycerol-3-phosphate + ddca | cytosol_0 | 3.1.1.5 | FNEB6-bin-4.genome.CDS.2760 | -
rxn08796_c0: Lysophospholipase L1 (2-acylglycerophosphotidate, n-C12:0) (periplasm) | H2O + 1-dodecanoyl-sn-glycerol 3-phosphate <=> H+ + Glycerol-3-phosphate + ddca | cytosol_0 | 3.1.1.5 | FNEB6-bin-4.genome.CDS.2760 | -
rxn08823_c0: Lysophospholipase L2 (2-acylglycerophosphotidate, n-C18:1) | H2O + 2-octadec-11-enoyl-sn-glycerol 3-phosphate <=> 2 H+ + Glycerol-3-phosphate + octadecenoate | cytosol_0 | 3.1.1.5 | FNEB6-bin-4.genome.CDS.2760 | -
rxn08802_c0: Lysophospholipase L1 (2-acylglycerophosphotidate, n-C18:1) (periplasm) | H2O + 1-octadec-11-enoyl-sn-glycerol 3-phosphate <=> 2 H+ + Glycerol-3-phosphate + octadecenoate | cytosol_0 | 3.1.1.5 | FNEB6-bin-4.genome.CDS.2760 | -
rxn09111_c0: Phosphatidylglycerol synthase (n-C16:0) | Glycerol-3-phosphate + CDP-1,2-dihexadecanoylglycerol <=> CMP + Phosphatidylglycerophosphate dihexadecanoyl | cytosol_0 | 2.7.8.5 | FNEB6-bin-4.genome.CDS.3542 or FNEB6-bin-4.genome.CDS.5116 | -